Transport, Outer Membrane Porin in an organism or community that the file does not name
Subsystem of R. opacus model B (LBLQMM/RhodococcusGSM), a genome-scale metabolic model of an organism or community that the file does not name. It holds 72 reactions and 1 gene.
The model file names no subsystems; reactions are grouped by the subsystem or pathway that their identifiers have in BiGG, VMH, KEGG or MetaCyc, so a group may be only a fragment of its pathway.

1. 3 hydroxyphenylacetic acid transport via diffusion extracellular to periplasm
   3 Hydroxyphenylacetic acid [extracellular space] ⇌ 3 Hydroxyphenylacetic acid [periplasm]
   Genes: WP_025432619.1

2. LalaDgluMdapDala (pentapeptide) transport via diffusion (extracellular to periplasm)
   L-alanine-D-glutamate-meso-2,6-diaminoheptanedioate-D-alanine [extracellular space] ⇌ L-alanine-D-glutamate-meso-2,6-diaminoheptanedioate-D-alanine [periplasm]

3. N-Acetyl-D-glucosamine transport via diffusion (extracellular to periplasm)
   N-Acetyl-D-glucosamine [extracellular space] ⇌ N-Acetyl-D-glucosamine [periplasm]

4. O-Acetyl-L-serine transport via diffusion (extracellular to periplasm)
   O-Acetyl-L-serine [extracellular space] ⇌ O-Acetyl-L-serine [periplasm]

5. L-alanine transport via diffusion (extracellular to periplasm)
   L-Alanine [extracellular space] ⇌ L-Alanine [periplasm]

6. AMP transport via diffusion (extracellular to periplasm)
   AMP [extracellular space] ⇌ AMP [periplasm]

7. GlcNAc-anhMurNAc transport via diffusion (extracellular to periplasm)
   N-Acetyl-D-glucosamine(anhydrous)N-Acetylmuramic acid [extracellular space] ⇌ N-Acetyl-D-glucosamine(anhydrous)N-Acetylmuramic acid [periplasm]

8. Arsenite transport via diffusion (extracellular to periplasm)
   Arsenite [extracellular space] ⇌ Arsenite [periplasm]

9. Beta-alanine transport via diffusion (extracellular to periplasm)
   Beta-Alanine [extracellular space] ⇌ Beta-Alanine [periplasm]

10. Butanesulfonate transport via diffusion (extracellular to periplasm)
   Butanesulfonate [extracellular space] ⇌ Butanesulfonate [periplasm]

11. Calcium (Ca+2) transport via diffusion (extracellular to periplasm), EC 3.6.3.8
   Calcium [extracellular space] ⇌ Calcium [periplasm]

12. Cadmium (Cd+2) transport via diffusion (extracellular to periplasm)
   Cadmium [extracellular space] ⇌ Cadmium [periplasm]

13. L-Cysteinylglycine transport via diffusion (extracellular to periplasm)
   Cys-Gly [extracellular space] ⇌ Cys-Gly [periplasm]

14. Choline transport via diffusion (extracellular to periplasm)
   Choline [extracellular space] ⇌ Choline [periplasm]

15. Citrate transport via diffusion (extracellular to periplasm)
   Citrate [extracellular space] ⇌ Citrate [periplasm]

16. Cellobiose transport transport via diffusion extracellular to periplasm
   Cellobiose [extracellular space] ⇌ Cellobiose [periplasm]
   Genes: WP_025432619.1

17. Cellobiose transport via permease
   Cellobiose [periplasm] → Cellobiose [cytosol]

18. CMP transport via diffusion (extracellular to periplasm)
   CMP [extracellular space] ⇌ CMP [periplasm]

19. L-carnitine transport via diffusion (extracellular to periplasm)
   L-Carnitine [extracellular space] ⇌ L-Carnitine [periplasm]

20. Copper (Cu+1) transport via diffusion (extracellular to periplasm)
   Cu+ [extracellular space] ⇌ Cu+ [periplasm]

21. DAMP transport via diffusion (extracellular to periplasm)
   DAMP [extracellular space] ⇌ DAMP [periplasm]

22. D-arabinose transport via diffusion (extracellular to periplasm)
   D Arabinose [extracellular space] ⇌ D Arabinose [periplasm]
   Genes: WP_025432619.1

23. Decanoate transport via diffusion (extracellular to periplasm)
   Decanoate (n-C10:0) [extracellular space] ⇌ Decanoate (n-C10:0) [periplasm]

24. DCMP transport via diffusion (extracellular to periplasm)
   DCMP [extracellular space] ⇌ DCMP [periplasm]

25. DGMP transport via diffusion (extracellular to periplasm)
   DGMP [extracellular space] ⇌ DGMP [periplasm]

26. Deoxyinosine transport via diffusion (extracellular to periplasm)
   Deoxyinosine [extracellular space] ⇌ Deoxyinosine [periplasm]

27. D-serine transport via diffusion (extracellular to periplasm)
   D-Serine [extracellular space] ⇌ D-Serine [periplasm]

28. DTMP transport via diffusion (extracellular to periplasm)
   DTMP [extracellular space] ⇌ DTMP [periplasm]

29. Ethanesulfonate transport via diffusion (extracellular to periplasm)
   Ethanesulfonate [extracellular space] ⇌ Ethanesulfonate [periplasm]

30. D-fructose transport via diffusion (extracellular to periplasm)
   D-Fructose [extracellular space] ⇌ D-Fructose [periplasm]

31. Fumarate transport via diffusion (extracellular to periplasm)
   Fumarate [extracellular space] ⇌ Fumarate [periplasm]

32. Glycerophoglycerol transport via diffusion (extracellular to periplasm)
   Glycerophosphoglycerol [extracellular space] ⇌ Glycerophosphoglycerol [periplasm]

33. L-galactonate transport via diffusion (extracellular to periplasm)
   L-Galactonate [extracellular space] ⇌ L-Galactonate [periplasm]

34. D-galactonate transport via diffusion (extracellular to periplasm)
   D-Galactonate [extracellular space] ⇌ D-Galactonate [periplasm]

35. Glucose transport via diffusion (extracellular to periplasm)
   D-Glucose [extracellular space] ⇌ D-Glucose [periplasm]

36. L-glutamine transport via diffusion (extracellular to periplasm)
   L-Glutamine [extracellular space] ⇌ L-Glutamine [periplasm]

37. Glycine betaine transport via diffusion (extracellular to periplasm)
   Glycine betaine [extracellular space] ⇌ Glycine betaine [periplasm]

38. Glycine transport via diffusion (extracellular to periplasm)
   Glycine [extracellular space] ⇌ Glycine [periplasm]

39. GMP transport via diffusion (extracellular to periplasm)
   GMP [extracellular space] ⇌ GMP [periplasm]

40. H2O transport via diffusion (extracellular to periplasm)
   H2O [extracellular space] ⇌ H2O [periplasm]
   Genes: none (spontaneous)

41. Mercury (Hg+2) transport via diffusion (extracellular to periplasm)
   Hg2+ [extracellular space] ⇌ Hg2+ [periplasm]

42. IMP transport via diffusion (extracellular to periplasm)
   IMP [extracellular space] ⇌ IMP [periplasm]

43. Isethionate transport via diffusion (extracellular to periplasm)
   Isethionic acid [extracellular space] ⇌ Isethionic acid [periplasm]

44. D-Malate transport via diffusion (extracellular to periplasm)
   D-Malate [extracellular space] ⇌ D-Malate [periplasm]

45. Magnesium (Mg+2) transport via diffusion (extracellular to periplasm)
   Magnesium [extracellular space] ⇌ Magnesium [periplasm]

46. Ammonia transport via diffusion (extracellular to periplasm)
   Ammonium [extracellular space] ⇌ Ammonium [periplasm]
   Genes: none (spontaneous)

47. Nickel transport via diffusion (extracellular to periplasm)
   Nickel [extracellular space] ⇌ Nickel [periplasm]

48. Nitrate transport via diffusion (extracellular to periplasm)
   Nitrate [extracellular space] ⇌ Nitrate [periplasm]

49. Oxaloacetate transport via diffusion extracellular to periplasm, EC 5.3.2.2
   Oxaloacetate [extracellular space] ⇌ Oxaloacetate [periplasm]

50. Octanoate transport via diffusion (extracellular to periplasm)
   Octanoate (n-C8:0) [extracellular space] ⇌ Octanoate (n-C8:0) [periplasm]

51. Ornithine transport via diffusion (extracellular to periplasm)
   Ornithine [extracellular space] ⇌ Ornithine [periplasm]

52. Orotate transport via diffusion (extracellular to periplasm)
   Orotate [extracellular space] ⇌ Orotate [periplasm]

53. Propionate transport via diffusion
   Propionate (n-C3:0) [extracellular space] ⇌ Propionate (n-C3:0) [periplasm]

54. L-Prolinylglycine transport via diffusion (extracellular to periplasm)
   L-Prolinylglycine [extracellular space] ⇌ L-Prolinylglycine [periplasm]

55. Pyridoxamine transport via diffusion (extracellular)
   Pyridoxamine [extracellular space] ⇌ Pyridoxamine [periplasm]

56. Raffinose transport transport via diffusion extracellular to periplasm
   Raffinose [extracellular space] ⇌ Raffinose [periplasm]
   Genes: WP_025432619.1

57. Ribose transport via diffusion (extracellular to periplasm)
   D-Ribose [extracellular space] ⇌ D-Ribose [periplasm]

58. Salicin transport transport via diffusion extracellular to periplasm
   Salicin [extracellular space] ⇌ Salicin [periplasm]
   Genes: WP_025432619.1

59. Shikimate transport via diffusion (extracellular to periplasm)
   Shikimate [extracellular space] ⇌ Shikimate [periplasm]

60. Sulfite transport via diffusion (extracellular to periplasm)
   Sulfite [extracellular space] ⇌ Sulfite [periplasm]

61. Sulfate transport via diffusion (extracellular to periplasm)
   Sulfate [extracellular space] ⇌ Sulfate [periplasm]

62. Sucrose transport transport via diffusion (extracellular to periplasm)
   Sucrose [extracellular space] ⇌ Sucrose [periplasm]

63. Sulfoaceate transport via diffusion (extracellular to periplasm)
   Sulfoacetate [extracellular space] ⇌ Sulfoacetate [periplasm]

64. D-tartrate transport via diffusion (extracellular to periplasm)
   D-tartrate [extracellular space] ⇌ D-tartrate [periplasm]

65. Thymidine transport via diffusion (extracellular to periplasm)
   Thymidine [extracellular space] ⇌ Thymidine [periplasm]

66. Trehalose transport via diffusion (extracellular to periplasm)
   Trehalose [extracellular space] ⇌ Trehalose [periplasm]

67. Thiosulfate transport via diffusion (extracellular to periplasm)
   Thiosulfate [extracellular space] ⇌ Thiosulfate [periplasm]

68. UMP transport via diffusion (extracellular to periplasm)
   UMP [extracellular space] ⇌ UMP [periplasm]

69. Uracil transport via diffusion (extracellular to periplasm)
   Uracil [extracellular space] ⇌ Uracil [periplasm]

70. XMP transport via diffusion (extracellular to periplasm)
   Xanthosine 5'-phosphate [extracellular space] ⇌ Xanthosine 5'-phosphate [periplasm]

71. Xanthosine transport via diffusion (extracellular to periplasm)
   Xanthosine [extracellular space] ⇌ Xanthosine [periplasm]

72. D-xylose transport via diffusion (extracellular to periplasm)
   D-Xylose [extracellular space] ⇌ D-Xylose [periplasm]